One subsystem of AGORA2 Helicobacter pylori Hp P 3, a genome-scale metabolic model of Helicobacter pylori Hp P 3, version 2.01: 13 reactions and 17 genes.
Reactions are grouped by the subsystem they have in other AGORA2 strains.

reaction | equation | compartment | EC | gene rule | PMID
Lysine biosynthesis AAA pathway 2/AcetylCoA to Lysine | N2-Acetyl-L-aminoadipyl-delta-phosphate + NADPH -> N2-Acetyl-L-aminoadipate semialdehyde + NADP+ + phosphate | cytoplasm | - | WP_000860970.1 or AYS23_RS06265 | -
N2-(D-1-carboxylethyl)-L-lysine:NADP+ oxidoreductase (L-lysine-forming) | H2O + Lysopine + NADP+ <-> H+ + L-lysine + NADPH + Pyruvate | cytoplasm | - | WP_000449234.1 or AYS23_RS06110 | -
lysine decarboxylase | H+ + L-lysine -> 1,5-Diaminopentane + CO2 | cytoplasm | 4.1.1.18 | WP_001158565.1 or AYS23_RS03140 | -
4-hydroxy-tetrahydrodipicolinate synthase | L-Aspartate 4-semialdehyde + Pyruvate <-> 4-hydroxy-tetrahydrodipicolinate + H2O + H+ | cytoplasm | - | 992074.3.534.peg | -
4-hydroxy-tetrahydrodipicolinate reductase | 4-hydroxy-tetrahydrodipicolinate + H+ + NADH <-> H2O + NAD+ + 2,3,4,5-Tetrahydrodipicolinate | cytoplasm | - | 992074.3.671.peg | -
tetrahydrodipicolinate succinylase | H2O + Succinyl-CoA + 2,3,4,5-Tetrahydrodipicolinate -> CoA + N-Succinyl-2-L-amino-6-oxoheptanedioate | cytoplasm | 2.3.1.117 | 992074.3.789.peg | -
succinyldiaminopimelate transaminase | 2-Oxoglutarate + N-Succinyl-LL-2,6-diaminoheptanedioate <-> L-glutamate + N-Succinyl-2-L-amino-6-oxoheptanedioate | cytoplasm | 2.6.1.17 | 992074.3.787_9.peg | -
N6-(L-1,3-Dicarboxypropyl)-L-lysine:NAD+ oxidoreductase | H2O + NAD+ + L-saccharopinate(1-) <-> L-allysine + L-glutamate + H+ + NADH | cytoplasm | - | WP_000557659.1 | -
N-acetyl-L,L-diaminopimelate deacetylase | H2O + N6-Acetyl-LL-2,6-diaminoheptanedioate <-> LL-2,6-Diaminoheptanedioate + Acetate | cytoplasm | 3.5.1.47 | 992074.3.728_17.peg | -
diaminopimelate epimerase | LL-2,6-Diaminoheptanedioate <-> meso-2,6-Diaminoheptanedioate | cytoplasm | 5.1.1.7 | AYS23_RS03575 or WP_000232384.1 | -
diaminopimelate decarboxylase | meso-2,6-Diaminoheptanedioate + H+ -> CO2 + L-lysine | cytoplasm | 4.1.1.20 | 992074.3.530_21.peg | -
succinyl-diaminopimelate desuccinylase | H2O + N-Succinyl-LL-2,6-diaminoheptanedioate -> LL-2,6-Diaminoheptanedioate + Succinate | cytoplasm | 3.5.1.18 | 992074.3.311.peg | -
rxn01421 | 2-oxoadipate(2-) + NAD+ + Ammonium <-> 2-aminomuconate(2-) + H2O + H+ + NADH | cytoplasm | - | WP_001169393.1 | -

Genes: 992074.3.671.peg, 992074.3.534.peg, WP_000860970.1, AYS23_RS06265, WP_000449234.1, AYS23_RS06110, 992074.3.728_17.peg, 992074.3.530_21.peg, AYS23_RS03575, WP_000232384.1, WP_001158565.1, AYS23_RS03140, WP_000557659.1, 992074.3.311.peg, 992074.3.787_9.peg, 992074.3.789.peg, WP_001169393.1

Subsystem: Lysine metabolism